A KEGG organism pathway
Organism: Kluyvera sp. CRP (Prokaryotes > Bacteria > Enterobacteria > Kluyvera) (part 4 of 10)
Derived from the reference map by orthology, which does not show that the pathway is active here.

[Reaction sequence 29]
4. O-Phospho-4-hydroxy-L-threonine <=> 2-Amino-3-oxo-4-phosphonooxybutyrate. O-Phospho-4-hydroxy-L-threonine + NAD+ <=> 2-Amino-3-oxo-4-phosphonooxybutyrate + NADH + H+ (R05681, EC 1.1.1.262). Catalysed by 4-hydroxythreonine-4-phosphate dehydrogenase: pdxA (K7B04_01185).
5. 2-Amino-3-oxo-4-phosphonooxybutyrate <=> 3-Amino-2-oxopropyl phosphate. 2-Amino-3-oxo-4-phosphonooxybutyrate <=> 3-Amino-2-oxopropyl phosphate + CO2 (R07406, EC 1.1.1.262). Catalysed by 4-hydroxythreonine-4-phosphate dehydrogenase: pdxA.
6. 3-Amino-2-oxopropyl phosphate <=> Pyridoxine phosphate. 3-Amino-2-oxopropyl phosphate + 1-Deoxy-D-xylulose 5-phosphate <=> Pyridoxine phosphate + Orthophosphate + 2 H2O (R05838, EC 2.6.99.2). Catalysed by pyridoxine 5-phosphate synthase: pdxJ (K7B04_23490).
7. Pyridoxine phosphate <=> Pyridoxal phosphate. Pyridoxine phosphate + Oxygen <=> Hydrogen peroxide + Pyridoxal phosphate (R00278, EC 1.4.3.5). Catalysed by pyridoxamine 5'-phosphate oxidase: pdxH (K7B04_16635).

[Reaction sequence 30]
1. D-Fructose 6-phosphate <=> D-Glucosamine 6-phosphate. L-Glutamine + D-Fructose 6-phosphate <=> L-Glutamate + D-Glucosamine 6-phosphate (R00768, EC 2.6.1.16). Catalysed by glutamine---fructose-6-phosphate transaminase (isomerizing): glmS (K7B04_05150).
2. D-Glucosamine 6-phosphate <=> alpha-D-Glucosamine 1-phosphate. alpha-D-Glucosamine 1-phosphate <=> D-Glucosamine 6-phosphate (R02060, EC 5.4.2.10). Catalysed by phosphoglucosamine mutase: glmM (K7B04_08000).
3. alpha-D-Glucosamine 1-phosphate <=> N-Acetyl-alpha-D-glucosamine 1-phosphate. Acetyl-CoA + alpha-D-Glucosamine 1-phosphate <=> CoA + N-Acetyl-alpha-D-glucosamine 1-phosphate (R05332, EC 2.3.1.157). Catalysed by bifunctional UDP-N-acetylglucosamine pyrophosphorylase / glucosamine-1-phosphate N-acetyltransferase: glmU (K7B04_05145).
4. N-Acetyl-alpha-D-glucosamine 1-phosphate <=> UDP-N-acetyl-alpha-D-glucosamine. UTP + N-Acetyl-alpha-D-glucosamine 1-phosphate <=> Diphosphate + UDP-N-acetyl-alpha-D-glucosamine (R00416, EC 2.7.7.23). Catalysed by bifunctional UDP-N-acetylglucosamine pyrophosphorylase / glucosamine-1-phosphate N-acetyltransferase: glmU.
5. UDP-N-acetyl-alpha-D-glucosamine <=> UDP-N-acetyl-3-(1-carboxyvinyl)-D-glucosamine. Phosphoenolpyruvate + UDP-N-acetyl-alpha-D-glucosamine <=> UDP-N-acetyl-3-(1-carboxyvinyl)-D-glucosamine + Orthophosphate (R00660, EC 2.5.1.7). Catalysed by UDP-N-acetylglucosamine 1-carboxyvinyltransferase: murA (K7B04_07935).
6. UDP-N-acetyl-3-(1-carboxyvinyl)-D-glucosamine <=> UDP-N-acetylmuramate. UDP-N-acetylmuramate + NAD+ <=> UDP-N-acetyl-3-(1-carboxyvinyl)-D-glucosamine + NADH + H+ (R03191, EC 1.3.1.98). Catalysed by UDP-N-acetylmuramate dehydrogenase: murB (K7B04_03735). Alternatively: UDP-N-acetylmuramate + NADP+ <=> UDP-N-acetyl-3-(1-carboxyvinyl)-D-glucosamine + NADPH + H+ (R03192, EC 1.3.1.98). Catalysed by UDP-N-acetylmuramate dehydrogenase: murB.

[Reaction sequence 31]
1. Chorismate <=> Anthranilate. Chorismate + Ammonia <=> Anthranilate + Pyruvate + H2O (R00985, EC 4.1.3.27). Catalysed by anthranilate synthase component I: K7B04_15760; anthranilate synthase/phosphoribosyltransferase: trpD (K7B04_15755). Alternatively: Chorismate + L-Glutamine <=> Anthranilate + Pyruvate + L-Glutamate (R00986, EC 4.1.3.27). Catalysed by anthranilate synthase component I: K7B04_15760; anthranilate synthase/phosphoribosyltransferase: trpD.
2. Anthranilate <=> N-(5-Phospho-D-ribosyl)anthranilate. N-(5-Phospho-D-ribosyl)anthranilate + Diphosphate <=> Anthranilate + 5-Phospho-alpha-D-ribose 1-diphosphate (R01073, EC 2.4.2.18). Catalysed by anthranilate synthase/phosphoribosyltransferase: trpD.
3. N-(5-Phospho-D-ribosyl)anthranilate <=> 1-(2-Carboxyphenylamino)-1-deoxy-D-ribulose 5-phosphate (R03509, EC 5.3.1.24). Catalysed by indole-3-glycerol phosphate synthase / phosphoribosylanthranilate isomerase: trpCF (K7B04_15750).
4. 1-(2-Carboxyphenylamino)-1-deoxy-D-ribulose 5-phosphate <=> Indoleglycerol phosphate. 1-(2-Carboxyphenylamino)-1-deoxy-D-ribulose 5-phosphate <=> Indoleglycerol phosphate + CO2 + H2O (R03508, EC 4.1.1.48). Catalysed by indole-3-glycerol phosphate synthase / phosphoribosylanthranilate isomerase: trpCF.
5. Indoleglycerol phosphate <=> L-Tryptophan. L-Serine + Indoleglycerol phosphate <=> L-Tryptophan + D-Glyceraldehyde 3-phosphate + H2O (R02722, EC 4.2.1.20). Catalysed by tryptophan synthase alpha chain: trpA (K7B04_15740); tryptophan synthase beta chain: trpB (K7B04_15745).

[Reaction sequence 32]
1. L-Glutamine <=> Carbamoyl phosphate. 2 ATP + L-Glutamine + HCO3- + H2O <=> 2 ADP + Orthophosphate + L-Glutamate + Carbamoyl phosphate (R00575, EC 6.3.5.5). Catalysed by carbamoyl-phosphate synthase large subunit: carB (K7B04_01290); carbamoyl-phosphate synthase small subunit: carA (K7B04_01295).
2. Carbamoyl phosphate <=> N-Carbamoyl-L-aspartate. Carbamoyl phosphate + L-Aspartate <=> Orthophosphate + N-Carbamoyl-L-aspartate (R01397, EC 2.1.3.2). Catalysed by aspartate carbamoyltransferase catalytic subunit: pyrB (K7B04_02295); aspartate carbamoyltransferase regulatory subunit: pyrI (K7B04_02300).
3. N-Carbamoyl-L-aspartate <=> (S)-Dihydroorotate. (S)-Dihydroorotate + H2O <=> N-Carbamoyl-L-aspartate (R01993, EC 3.5.2.3). Catalysed by dihydroorotase: K7B04_02365, pyrC (K7B04_14500).
4. (S)-Dihydroorotate <=> Orotate. (S)-Dihydroorotate + Quinone <=> Orotate + Hydroquinone (R01868, EC 1.3.5.2). Catalysed by dihydroorotate dehydrogenase: pyrD (K7B04_13610).
5. Orotate + 5-Phospho-alpha-D-ribose 1-diphosphate <=> Orotidine 5'-phosphate. Orotidine 5'-phosphate + Diphosphate <=> Orotate + 5-Phospho-alpha-D-ribose 1-diphosphate (R01870, EC 2.4.2.10). Catalysed by orotate phosphoribosyltransferase: pyrE (K7B04_06045).
6. Orotidine 5'-phosphate <=> UMP. Orotidine 5'-phosphate <=> UMP + CO2 (R00965, EC 4.1.1.23). Catalysed by orotidine-5'-phosphate decarboxylase: pyrF (K7B04_15905).

[Reaction sequence 33]
1. Acetyl-CoA + Oxaloacetate <=> Citrate. Reaction R00351 (gltA), as in step 1 of reaction sequence 4.
2. Citrate <=> cis-Aconitate. Reaction R01325 (acnA, acnB), as in step 2 of reaction sequence 4.
3. cis-Aconitate <=> Isocitrate. Reaction R01900 (acnA, acnB), as in step 2 of reaction sequence 4.
4. Isocitrate <=> Glyoxylate. Isocitrate <=> Succinate + Glyoxylate (R00479, EC 4.1.3.1). Catalysed by isocitrate/methylisocitrate lyase: aceA (K7B04_03515).
5. Acetyl-CoA + Glyoxylate <=> (S)-Malate. (S)-Malate + CoA <=> Acetyl-CoA + H2O + Glyoxylate (R00472, EC 2.3.3.9). Catalysed by malate synthase: aceB (K7B04_03520).
6. (S)-Malate <=> Oxaloacetate. Reaction R00342 (mdh), as in step 10 of reaction sequence 4.

[Reaction sequence 34]
1. UDP-glucose <=> UDP-glucuronate. UDP-glucose + H2O + 2 NAD+ <=> UDP-glucuronate + 2 NADH + 2 H+ (R00286, EC 1.1.1.22). Catalysed by UDPglucose 6-dehydrogenase: ugd (K7B04_20950).
2. UDP-glucuronate <=> UDP-L-Ara4O. UDP-glucuronate + NAD+ <=> UDP-L-Ara4O + CO2 + NADH + H+ (R07658, EC 1.1.1.305). Catalysed by UDP-4-amino-4-deoxy-L-arabinose formyltransferase / UDP-glucuronic acid dehydrogenase (UDP-4-keto-hexauronic acid decarboxylating): arnA (K7B04_06715).
3. UDP-L-Ara4O <=> UDP-L-Ara4N. UDP-L-Ara4O + L-Glutamate <=> UDP-L-Ara4N + 2-Oxoglutarate (R07659, EC 2.6.1.87). Catalysed by UDP-4-amino-4-deoxy-L-arabinose-oxoglutarate aminotransferase: arnB (K7B04_06705).
4. UDP-L-Ara4N <=> UDP-L-Ara4FN. 10-Formyltetrahydrofolate + UDP-L-Ara4N <=> Tetrahydrofolate + UDP-L-Ara4FN (R07660, EC 2.1.2.13). Catalysed by UDP-4-amino-4-deoxy-L-arabinose formyltransferase / UDP-glucuronic acid dehydrogenase (UDP-4-keto-hexauronic acid decarboxylating): arnA.
5. UDP-L-Ara4FN <=> Undecaprenyl phosphate alpha-L-Ara4FN. UDP-L-Ara4FN + di-trans,poly-cis-Undecaprenyl phosphate <=> Undecaprenyl phosphate alpha-L-Ara4FN + UDP (R07661, EC 2.4.2.53). Catalysed by undecaprenyl-phosphate 4-deoxy-4-formamido-L-arabinose transferase: arnC (K7B04_06710).
6. Undecaprenyl phosphate alpha-L-Ara4FN <=> Undecaprenyl phosphate alpha-L-Ara4N. Undecaprenyl phosphate alpha-L-Ara4FN + H2O <=> Undecaprenyl phosphate alpha-L-Ara4N + Formate (R07662, EC 3.5.1.-). Catalysed by undecaprenyl phosphate-alpha-L-ara4FN deformylase: K7B04_06720.

[Reaction sequence 35]
1. UDP <=> dUDP. Reaction R02018 (nrdA, nrdB), as in step 7 of reaction sequence 22.
2. dUDP <=> dUTP. Reaction R02331 (ndk), as in step 8 of reaction sequence 22.
3. dUTP <=> dUMP. dUTP + H2O <=> dUMP + Diphosphate (R02100, EC 3.6.1.23). Catalysed by dUTP diphosphatase: dut (K7B04_06055).
4. dUMP <=> dTMP. dUMP + 5,10-Methylenetetrahydrofolate <=> Dihydrofolate + dTMP (R02101, EC 2.1.1.45). Catalysed by thymidylate synthase: thyA (K7B04_09660).
5. dTMP <=> dTDP. ATP + dTMP <=> ADP + dTDP (R02094, EC 2.7.4.9). Catalysed by dTMP kinase: tmk (K7B04_14720).
6. dTDP <=> dTTP. ATP + dTDP <=> ADP + dTTP (R02093, EC 2.7.4.6). Catalysed by nucleoside-diphosphate kinase: ndk.

[Reaction sequence 36]
1. L-Glutamate <=> N-Acetyl-L-glutamate. Acetyl-CoA + L-Glutamate <=> CoA + N-Acetyl-L-glutamate (R00259, EC 2.3.1.1). Catalysed by amino-acid N-acetyltransferase: argA (K7B04_09705).
2. N-Acetyl-L-glutamate <=> N-Acetyl-L-glutamate 5-phosphate. ATP + N-Acetyl-L-glutamate <=> ADP + N-Acetyl-L-glutamate 5-phosphate (R02649, EC 2.7.2.8). Catalysed by acetylglutamate kinase: argB (K7B04_04325).
3. N-Acetyl-L-glutamate 5-phosphate <=> N-Acetyl-L-glutamate 5-semialdehyde. N-Acetyl-L-glutamate 5-semialdehyde + Orthophosphate + NADP+ <=> N-Acetyl-L-glutamate 5-phosphate + NADPH + H+ (R03443, EC 1.2.1.38). Catalysed by N-acetyl-gamma-glutamyl-phosphate reductase: argC (K7B04_04330).
4. N-Acetyl-L-glutamate 5-semialdehyde <=> N-Acetylornithine. N-Acetylornithine + 2-Oxoglutarate <=> N-Acetyl-L-glutamate 5-semialdehyde + L-Glutamate (R02283, EC 2.6.1.11). Catalysed by acetylornithine/N-succinyldiaminopimelate aminotransferase: K7B04_07175.
5. N-Acetylornithine <=> L-Ornithine. N-Acetylornithine + H2O <=> Acetate + L-Ornithine (R00669, EC 3.5.1.16). Catalysed by acetylornithine deacetylase: argE (K7B04_04335).

[Reaction sequence 37]
1. IMP <=> Xanthosine 5'-phosphate. IMP + NAD+ + H2O <=> Xanthosine 5'-phosphate + NADH + H+ (R01130, EC 1.1.1.205). Catalysed by IMP dehydrogenase: guaB (K7B04_23130).
2. Xanthosine 5'-phosphate <=> GMP. ATP + Xanthosine 5'-phosphate + Ammonia <=> AMP + Diphosphate + GMP (R01230, EC 6.3.5.2). Catalysed by GMP synthase (glutamine-hydrolysing): K7B04_22795, guaA (K7B04_23125). Alternatively: ATP + Xanthosine 5'-phosphate + L-Glutamine + H2O <=> AMP + Diphosphate + GMP + L-Glutamate (R01231, EC 6.3.5.2). Catalysed by GMP synthase (glutamine-hydrolysing): K7B04_22795, guaA.
3. GMP <=> GDP. ATP + GMP <=> ADP + GDP (R00332, EC 2.7.4.8). Catalysed by guanylate kinase: gmk (K7B04_06015).
4. GDP <=> GTP. ATP + GDP <=> ADP + GTP (R00330, EC 2.7.4.6). Catalysed by nucleoside-diphosphate kinase: ndk.

[Reaction sequence 38]
1. UMP <=> UDP. ATP + UMP <=> ADP + UDP (R00158, EC 2.7.4.22). Catalysed by uridylate kinase: pyrH (K7B04_00565).
2. UDP <=> UTP. ATP + UDP <=> ADP + UTP (R00156, EC 2.7.4.6). Catalysed by nucleoside-diphosphate kinase: ndk.
3. UTP <=> CTP. ATP + UTP + Ammonia <=> ADP + Orthophosphate + CTP (R00571, EC 6.3.4.2). Catalysed by CTP synthase: pyrG (K7B04_09940). Alternatively: ATP + UTP + L-Glutamine + H2O <=> ADP + Orthophosphate + CTP + L-Glutamate (R00573, EC 6.3.4.2). Catalysed by CTP synthase: pyrG.
4. CTP <=> CDP. ATP + CDP <=> ADP + CTP (R00570, EC 2.7.4.6). Catalysed by nucleoside-diphosphate kinase: ndk.

[Reaction sequence 39]
1. D-Glucuronate <=> D-Fructuronate (R01482, EC 5.3.1.12). Catalysed by glucuronate isomerase: uxaC (K7B04_08360), uxaC (K7B04_17820).
2. D-Fructuronate <=> D-Mannonate. D-Mannonate + NAD+ <=> D-Fructuronate + NADH + H+ (R02454, EC 1.1.1.57). Catalysed by fructuronate reductase: K7B04_17810.
3. D-Mannonate <=> 2-Dehydro-3-deoxy-D-gluconate. D-Mannonate <=> 2-Dehydro-3-deoxy-D-gluconate + H2O (R05606, EC 4.2.1.8). Catalysed by mannonate dehydratase: uxuA (K7B04_21610); mannonate dehydratase: rspA (K7B04_17825), K7B04_23560.
4. 2-Dehydro-3-deoxy-D-gluconate <=> 2-Dehydro-3-deoxy-6-phospho-D-gluconate. ATP + 2-Dehydro-3-deoxy-D-gluconate <=> ADP + 2-Dehydro-3-deoxy-6-phospho-D-gluconate (R01541, EC 2.7.1.45). Catalysed by 2-dehydro-3-deoxygluconokinase: K7B04_06415, K7B04_06580.
5. 2-Dehydro-3-deoxy-6-phospho-D-gluconate <=> Pyruvate + D-Glyceraldehyde 3-phosphate. 2-Dehydro-3-deoxy-6-phospho-D-gluconate <=> D-Glyceraldehyde 3-phosphate + Pyruvate (R05605, EC 4.1.2.14). Catalysed by 2-dehydro-3-deoxyphosphogluconate aldolase / (4S)-4-hydroxy-2-oxoglutarate aldolase: K7B04_19635.

[Reaction sequence 40]
1. Sedoheptulose 7-phosphate <=> D-glycero-beta-D-manno-Heptose 7-phosphate (R05645, EC 5.3.1.28). Catalysed by D-sedoheptulose 7-phosphate isomerase: lpcA (K7B04_00275).
2. D-glycero-beta-D-manno-Heptose 7-phosphate <=> D-glycero-beta-D-manno-Heptose 1,7-bisphosphate. ATP + D-glycero-beta-D-manno-Heptose 7-phosphate <=> ADP + D-glycero-beta-D-manno-Heptose 1,7-bisphosphate (R05646, EC 2.7.1.167). Catalysed by D-beta-D-heptose 7-phosphate kinase / D-beta-D-heptose 1-phosphate adenosyltransferase: hldE (K7B04_08560).
3. D-glycero-beta-D-manno-Heptose 1,7-bisphosphate <=> D-glycero-beta-D-manno-Heptose 1-phosphate. D-glycero-beta-D-manno-Heptose 1,7-bisphosphate + H2O <=> D-glycero-beta-D-manno-Heptose 1-phosphate + Orthophosphate (R05647, EC 3.1.3.82). Catalysed by D-glycero-D-manno-heptose 1,7-bisphosphate phosphatase: gmhB (K7B04_00415).
4. D-glycero-beta-D-manno-Heptose 1-phosphate <=> ADP-D-glycero-beta-D-manno-heptose. ATP + D-glycero-beta-D-manno-Heptose 1-phosphate <=> Diphosphate + ADP-D-glycero-beta-D-manno-heptose (R05644, EC 2.7.7.70). Catalysed by D-beta-D-heptose 7-phosphate kinase / D-beta-D-heptose 1-phosphate adenosyltransferase: hldE.
5. ADP-D-glycero-beta-D-manno-heptose <=> ADP-L-glycero-beta-D-manno-heptose (R05176, EC 5.1.3.20). Catalysed by ADP-L-glycero-D-manno-heptose 6-epimerase: rfaD (K7B04_06145).

[Reaction sequence 41]
1. L-Aspartate <=> Iminoaspartate. L-Aspartate + Oxygen <=> Iminoaspartate + Hydrogen peroxide (R00481, EC 1.4.3.16). Catalysed by L-aspartate oxidase: nadB (K7B04_23540).
2. Iminoaspartate <=> Quinolinate. Quinolinate + 2 H2O + Orthophosphate <=> Iminoaspartate + Glycerone phosphate (R04292, EC 2.5.1.72). Catalysed by quinolinate synthase: nadA (K7B04_12560).
3. Quinolinate <=> Nicotinate D-ribonucleotide. Nicotinate D-ribonucleotide + Diphosphate + CO2 <=> Quinolinate + 5-Phospho-alpha-D-ribose 1-diphosphate (R03348, EC 2.4.2.19). Catalysed by nicotinate-nucleotide pyrophosphorylase (carboxylating): nadC (K7B04_00880).
4. Nicotinate D-ribonucleotide <=> Deamino-NAD+. ATP + Nicotinate D-ribonucleotide <=> Diphosphate + Deamino-NAD+ (R03005, EC 2.7.7.1, 2.7.7.18). Catalysed by nicotinate-nucleotide adenylyltransferase: nadD (K7B04_12125); HTH-type transcriptional regulator, transcriptional repressor of NAD biosynthesis genes: nadR (K7B04_01635).
5. Deamino-NAD+ <=> NAD+. ATP + Deamino-NAD+ + Ammonia <=> AMP + Diphosphate + NAD+ (R00189, EC 6.3.1.5). Catalysed by NAD+ synthase: nadE (K7B04_15595).

[Reaction sequence 42]
1. L-Valine <=> 3-Methyl-2-oxobutanoic acid. Reaction R01214 (K7B04_04215), as in step 5 of reaction sequence 7.
2. 3-Methyl-2-oxobutanoic acid <=> 2-Dehydropantoate. 5,10-Methylenetetrahydrofolate + 3-Methyl-2-oxobutanoic acid + H2O <=> Tetrahydrofolate + 2-Dehydropantoate (R01226, EC 2.1.2.11). Catalysed by 3-methyl-2-oxobutanoate hydroxymethyltransferase: panB (K7B04_00745).
3. 2-Dehydropantoate <=> (R)-Pantoate. (R)-Pantoate + NADP+ <=> 2-Dehydropantoate + NADPH + H+ (R02472, EC 1.1.1.169). Catalysed by 2-dehydropantoate 2-reductase: panE (K7B04_11140).
4. New starting compound: L-Aspartate <=> beta-Alanine. L-Aspartate <=> beta-Alanine + CO2 (R00489, EC 4.1.1.11). Catalysed by aspartate 1-decarboxylase: panD (K7B04_00755).
5. (R)-Pantoate + beta-Alanine <=> Pantothenate. ATP + (R)-Pantoate + beta-Alanine <=> AMP + Diphosphate + Pantothenate (R02473, EC 6.3.2.1). Catalysed by pantoate--beta-alanine ligase: panC (K7B04_00750).

[Reaction sequence 43]
1. Pantothenate <=> D-4'-Phosphopantothenate. ATP + Pantothenate <=> ADP + D-4'-Phosphopantothenate (R03018, EC 2.7.1.33). Catalysed by type I pantothenate kinase: coaA (K7B04_03725).
2. D-4'-Phosphopantothenate <=> (R)-4'-Phosphopantothenoyl-L-cysteine. CTP + D-4'-Phosphopantothenate + L-Cysteine <=> CMP + Diphosphate + (R)-4'-Phosphopantothenoyl-L-cysteine (R04231, EC 6.3.2.5). Catalysed by phosphopantothenoylcysteine decarboxylase / phosphopantothenate---cysteine ligase: coaBC (K7B04_06060).
3. (R)-4'-Phosphopantothenoyl-L-cysteine <=> Pantetheine 4'-phosphate. (R)-4'-Phosphopantothenoyl-L-cysteine <=> Pantetheine 4'-phosphate + CO2 (R03269, EC 4.1.1.36). Catalysed by phosphopantothenoylcysteine decarboxylase / phosphopantothenate---cysteine ligase: coaBC.
4. Pantetheine 4'-phosphate <=> Dephospho-CoA. ATP + Pantetheine 4'-phosphate <=> Diphosphate + Dephospho-CoA (R03035, EC 2.7.7.3). Catalysed by pantetheine-phosphate adenylyltransferase: coaD (K7B04_06085).
5. Dephospho-CoA <=> CoA. ATP + Dephospho-CoA <=> ADP + CoA (R00130, EC 2.7.1.24). Catalysed by dephospho-CoA kinase: coaE (K7B04_00905).

[Reaction sequence 44]
1. Pimeloyl-[acyl-carrier protein] <=> 8-Amino-7-oxononanoate. Pimeloyl-[acyl-carrier protein] + L-Alanine <=> 8-Amino-7-oxononanoate + Acyl-carrier protein + CO2 (R10124, EC 2.3.1.47). Catalysed by 8-amino-7-oxononanoate synthase: bioF (K7B04_12710).
2. New starting compound: Pimeloyl-CoA <=> 8-Amino-7-oxononanoate. Pimeloyl-CoA + L-Alanine <=> 8-Amino-7-oxononanoate + CoA + CO2 (R03210, EC 2.3.1.47). Catalysed by 8-amino-7-oxononanoate synthase: bioF.
3. 8-Amino-7-oxononanoate <=> 7,8-Diaminononanoate. S-Adenosyl-L-methionine + 8-Amino-7-oxononanoate <=> S-Adenosyl-4-methylthio-2-oxobutanoate + 7,8-Diaminononanoate (R03231, EC 2.6.1.62). Catalysed by adenosylmethionine---8-amino-7-oxononanoate aminotransferase: bioA (K7B04_00120), bioA (K7B04_12700).
4. 7,8-Diaminononanoate <=> Dethiobiotin. ATP + 7,8-Diaminononanoate + CO2 <=> ADP + Orthophosphate + Dethiobiotin (R03182, EC 6.3.3.3). Catalysed by dethiobiotin synthetase: bioD (K7B04_12720), bioD (K7B04_17880).
5. Dethiobiotin <=> Biotin. Dethiobiotin + Sulfur donor + 2 S-Adenosyl-L-methionine + 2 e- + 2 H+ <=> Biotin + 2 L-Methionine + 2 5'-Deoxyadenosine (R01078, EC 2.8.1.6). Catalysed by biotin synthase: bioB (K7B04_00125), bioB (K7B04_12705).

[Reaction sequence 45]
1. 3,4-Dihydroxyphenylacetate <=> 2-Hydroxy-5-carboxymethylmuconate semialdehyde. 3,4-Dihydroxyphenylacetate + Oxygen <=> 2-Hydroxy-5-carboxymethylmuconate semialdehyde (R03303, EC 1.13.11.15). Catalysed by 3,4-dihydroxyphenylacetate 2,3-dioxygenase: hpaD (K7B04_10635).
2. 2-Hydroxy-5-carboxymethylmuconate semialdehyde <=> 5-Carboxymethyl-2-hydroxymuconate. 2-Hydroxy-5-carboxymethylmuconate semialdehyde + NAD+ + H2O <=> 5-Carboxymethyl-2-hydroxymuconate + NADH + H+ (R04418, EC 1.2.1.60). Catalysed by 5-carboxymethyl-2-hydroxymuconic-semialdehyde dehydrogenase: hpaE (K7B04_10630).
3. 5-Carboxymethyl-2-hydroxymuconate <=> 5-Carboxy-2-oxohept-3-enedioate (R04379, EC 5.3.3.10). Catalysed by 5-carboxymethyl-2-hydroxymuconate isomerase: K7B04_10640.
4. 5-Carboxy-2-oxohept-3-enedioate <=> 2-Hydroxyhepta-2,4-dienedioate. 5-Carboxy-2-oxohept-3-enedioate <=> 2-Hydroxyhepta-2,4-dienedioate + CO2 (R04380, EC 4.1.1.68). Catalysed by 5-oxopent-3-ene-1,2,5-tricarboxylate decarboxylase / 2-hydroxyhepta-2,4-diene-1,7-dioate isomerase: K7B04_10625.
5. 2-Hydroxyhepta-2,4-dienedioate <=> 2-Oxohept-3-enedioate. 2-Oxohept-3-enedioate <=> 2-Hydroxyhepta-2,4-dienedioate (R04134, EC 5.3.3.-). Catalysed by 5-oxopent-3-ene-1,2,5-tricarboxylate decarboxylase / 2-hydroxyhepta-2,4-diene-1,7-dioate isomerase: K7B04_10625.

[Reaction sequence 46]
1. Ascorbate <=> L-Ascorbate 6-phosphate. Protein N(pi)-phospho-L-histidine + Ascorbate <=> Protein histidine + L-Ascorbate 6-phosphate (R07671, EC 2.7.1.194). Catalysed by ascorbate PTS system EIIA or EIIAB component: ulaC (K7B04_02640), K7B04_22200; ascorbate PTS system EIIB component: ulaB (K7B04_02645), K7B04_13440, K7B04_22195; ascorbate PTS system EIIC component: ulaA (K7B04_02650), K7B04_13435, K7B04_22190.
2. L-Ascorbate 6-phosphate <=> 3-Dehydro-L-gulonate 6-phosphate. L-Ascorbate 6-phosphate + H2O <=> 3-Dehydro-L-gulonate 6-phosphate (R07677, EC 3.1.1.-). Catalysed by L-ascorbate 6-phosphate lactonase: ulaG (K7B04_02655).
3. 3-Dehydro-L-gulonate 6-phosphate <=> L-Xylulose 5-phosphate. 3-Dehydro-L-gulonate 6-phosphate + H+ <=> L-Xylulose 5-phosphate + CO2 (R07125, EC 4.1.1.85). Catalysed by 3-dehydro-L-gulonate-6-phosphate decarboxylase: K7B04_02635.
4. L-Xylulose 5-phosphate <=> L-Ribulose 5-phosphate. L-Ribulose 5-phosphate <=> L-Xylulose 5-phosphate (R03244, EC 5.1.3.22). Catalysed by L-ribulose-5-phosphate 3-epimerase: K7B04_02630.
5. L-Ribulose 5-phosphate <=> D-Xylulose 5-phosphate (R05850, EC 5.1.3.4). Catalysed by L-ribulose-5-phosphate 4-epimerase: araD (K7B04_01150), K7B04_02625, K7B04_04180.

[Reaction sequence 47]
1. D-Galacturonate <=> D-Tagaturonate (R01983, EC 5.3.1.12). Catalysed by glucuronate isomerase: uxaC.
2. D-Tagaturonate <=> D-Altronate. D-Altronate + NAD+ <=> D-Tagaturonate + NADH + H+ (R02555, EC 1.1.1.58). Catalysed by tagaturonate reductase: K7B04_17680.
3. D-Altronate <=> 2-Dehydro-3-deoxy-D-gluconate. D-Altronate <=> 2-Dehydro-3-deoxy-D-gluconate + H2O (R01540, EC 4.2.1.7). Catalysed by altronate hydrolase: K7B04_08365.
4. 2-Dehydro-3-deoxy-D-gluconate <=> 2-Dehydro-3-deoxy-6-phospho-D-gluconate. Reaction R01541 (K7B04_06415, K7B04_06580), as in step 4 of reaction sequence 39.
5. 2-Dehydro-3-deoxy-6-phospho-D-gluconate <=> Pyruvate + D-Glyceraldehyde 3-phosphate. Reaction R05605 (K7B04_19635), as in step 5 of reaction sequence 39.

[Reaction sequence 48]
1. L-Arginine <=> N2-Succinyl-L-arginine. Succinyl-CoA + L-Arginine <=> CoA + N2-Succinyl-L-arginine (R00832, EC 2.3.1.109). Catalysed by arginine N-succinyltransferase: astA (K7B04_15570).
2. N2-Succinyl-L-arginine <=> N2-Succinyl-L-ornithine. N2-Succinyl-L-arginine + 2 H2O <=> N2-Succinyl-L-ornithine + CO2 + 2 Ammonia (R04189, EC 3.5.3.23). Catalysed by succinylarginine dihydrolase: astB (K7B04_15580).
3. N2-Succinyl-L-ornithine <=> N-Succinyl-L-glutamate 5-semialdehyde. N2-Succinyl-L-ornithine + 2-Oxoglutarate <=> N-Succinyl-L-glutamate 5-semialdehyde + L-Glutamate (R04217, EC 2.6.1.81). Catalysed by succinylornithine aminotransferase: K7B04_15565.
4. N-Succinyl-L-glutamate 5-semialdehyde <=> N-Succinyl-L-glutamate. N-Succinyl-L-glutamate 5-semialdehyde + NAD+ + H2O <=> N-Succinyl-L-glutamate + NADH + H+ (R05049, EC 1.2.1.71). Catalysed by succinylglutamic semialdehyde dehydrogenase: astD (K7B04_15575).
5. N-Succinyl-L-glutamate <=> L-Glutamate. N-Succinyl-L-glutamate + H2O <=> L-Glutamate + Succinate (R00411, EC 3.5.1.96). Catalysed by succinylglutamate desuccinylase: astE (K7B04_15585).

[Reaction sequence 49]
1. GTP <=> (8S)-3',8-Cyclo-7,8-dihydroguanosine 5'-triphosphate. GTP + S-Adenosyl-L-methionine + Reduced acceptor <=> (8S)-3',8-Cyclo-7,8-dihydroguanosine 5'-triphosphate + 5'-Deoxyadenosine + L-Methionine + Acceptor (R09394, EC 4.1.99.22). Catalysed by GTP 3',8-cyclase: moaA (K7B04_12750).
2. (8S)-3',8-Cyclo-7,8-dihydroguanosine 5'-triphosphate <=> Precursor Z. (8S)-3',8-Cyclo-7,8-dihydroguanosine 5'-triphosphate + H2O <=> Precursor Z + Diphosphate (R11372, EC 4.6.1.17). Catalysed by cyclic pyranopterin monophosphate synthase: moaC (K7B04_12760).
3. Precursor Z <=> Molybdopterin. Precursor Z + 2 Thiocarboxy-[sulfur-carrier protein] <=> Molybdopterin + 2 Sulfur-carrier protein (R09395, EC 2.8.1.12). Catalysed by molybdopterin synthase catalytic subunit: moaE (K7B04_12770).
4. Molybdopterin <=> Adenylated molybdopterin. ATP + Molybdopterin <=> Diphosphate + Adenylated molybdopterin (R09726, EC 2.7.7.75). Catalysed by molybdopterin adenylyltransferase: moaB (K7B04_12755); molybdopterin adenylyltransferase: mog (K7B04_01475).
5. Adenylated molybdopterin <=> Molybdoenzyme molybdenum cofactor. Adenylated molybdopterin + Molybdate <=> Molybdoenzyme molybdenum cofactor + AMP + H2O (R09735, EC 2.10.1.1). Catalysed by molybdopterin molybdotransferase: moeA (K7B04_12975).

[Reaction sequence 50]
1. IMP <=> N6-(1,2-Dicarboxyethyl)-AMP. GTP + IMP + L-Aspartate <=> GDP + Orthophosphate + N6-(1,2-Dicarboxyethyl)-AMP (R01135, EC 6.3.4.4). Catalysed by adenylosuccinate synthase: K7B04_02725.
2. N6-(1,2-Dicarboxyethyl)-AMP <=> AMP. N6-(1,2-Dicarboxyethyl)-AMP <=> Fumarate + AMP (R01083, EC 4.3.2.2). Catalysed by adenylosuccinate lyase: purB.
3. AMP <=> ADP. ATP + AMP <=> 2 ADP (R00127, EC 2.7.4.3). Catalysed by adenylate kinase: adk (K7B04_11550).
4. ADP <=> ATP. ATP + NDP <=> ADP + Nucleoside triphosphate (R00331, EC 2.7.4.6). Catalysed by nucleoside-diphosphate kinase: ndk.

[Reaction sequence 51]
1. D-Ribulose 5-phosphate <=> D-Arabinose 5-phosphate. D-Arabinose 5-phosphate <=> D-Ribulose 5-phosphate (R01530, EC 5.3.1.13). Catalysed by arabinose-5-phosphate isomerase: kdsD (K7B04_07895).
2. D-Arabinose 5-phosphate <=> 3-Deoxy-D-manno-octulosonate 8-phosphate. 3-Deoxy-D-manno-octulosonate 8-phosphate + Orthophosphate <=> Phosphoenolpyruvate + D-Arabinose 5-phosphate + H2O (R03254, EC 2.5.1.55). Catalysed by 2-dehydro-3-deoxyphosphooctonate aldolase (KDO 8-P synthase): kdsA (K7B04_18580).
3. 3-Deoxy-D-manno-octulosonate 8-phosphate <=> 3-Deoxy-D-manno-octulosonate. 3-Deoxy-D-manno-octulosonate 8-phosphate + H2O <=> 3-Deoxy-D-manno-octulosonate + Orthophosphate (R03350, EC 3.1.3.45). Catalysed by 3-deoxy-D-manno-octulosonate 8-phosphate phosphatase (KDO 8-P phosphatase): kdsC (K7B04_07890).
4. 3-Deoxy-D-manno-octulosonate <=> CMP-3-deoxy-D-manno-octulosonate. CTP + 3-Deoxy-D-manno-octulosonate <=> Diphosphate + CMP-3-deoxy-D-manno-octulosonate (R03351, EC 2.7.7.38). Catalysed by 3-deoxy-manno-octulosonate cytidylyltransferase (CMP-KDO synthetase): kdsB (K7B04_13530).

[Reaction sequence 52]
1. Sulfate <=> Adenylyl sulfate. ATP + Sulfate <=> Diphosphate + Adenylyl sulfate (R00529, EC 2.7.7.4). Catalysed by sulfate adenylyltransferase subunit 1: cysN (K7B04_10015); sulfate adenylyltransferase subunit 2: cysD (K7B04_10010).
2. Adenylyl sulfate <=> 3'-Phosphoadenylyl sulfate. ATP + Adenylyl sulfate <=> ADP + 3'-Phosphoadenylyl sulfate (R00509, EC 2.7.1.25). Catalysed by adenylylsulfate kinase: cysC (K7B04_10020).
3. 3'-Phosphoadenylyl sulfate <=> Sulfite. Thioredoxin + 3'-Phosphoadenylyl sulfate <=> Thioredoxin disulfide + Sulfite + Adenosine 3',5'-bisphosphate (R02021, EC 1.8.4.8). Catalysed by phosphoadenosine phosphosulfate reductase: cysH (K7B04_09985).
4. Sulfite <=> Hydrogen sulfide. Hydrogen sulfide + 3 NADP+ + 3 H2O <=> Sulfite + 3 NADPH + 3 H+ (R00858, EC 1.8.1.2). Catalysed by sulfite reductase (NADPH) flavoprotein alpha-component: cysJ (K7B04_09975); sulfite reductase (NADPH) hemoprotein beta-component: cysI (K7B04_09980).

[Reaction sequence 53]
1. Glycine + Lipoylprotein <=> [Protein]-S8-aminomethyldihydrolipoyllysine + CO2 (R03425, EC 1.4.4.2). Catalysed by glycine cleavage system P protein (glycine dehydrogenase): gcvP (K7B04_09225).
2. [Protein]-S8-aminomethyldihydrolipoyllysine + Tetrahydrofolate <=> Dihydrolipoylprotein + 5,10-Methylenetetrahydrofolate + Ammonia (R04125, EC 2.1.2.10). Catalysed by glycine cleavage system T protein (aminomethyltransferase): gcvT (K7B04_09215).
3. Dihydrolipoylprotein <=> Lipoylprotein. Dihydrolipoylprotein + NAD+ <=> Lipoylprotein + NADH + H+ (R03815, EC 1.8.1.4). Catalysed by dihydrolipoyl dehydrogenase: lpdA.
4. From the substrate of step 2: Glycine + Tetrahydrofolate <=> Ammonia + 5,10-Methylenetetrahydrofolate. Glycine + Tetrahydrofolate + NAD+ <=> 5,10-Methylenetetrahydrofolate + Ammonia + CO2 + NADH + H+ (R01221, EC 1.4.1.27). Catalysed by glycine cleavage system P protein (glycine dehydrogenase): gcvP; dihydrolipoyl dehydrogenase: lpdA; glycine cleavage system T protein (aminomethyltransferase): gcvT; glycine cleavage system H protein: gcvH (K7B04_09220).

[Reaction sequence 54]
1. D-Galactose <=> alpha-D-Galactose (R10619, EC 5.1.3.3). Catalysed by aldose 1-epimerase: galM (K7B04_12585).
2. alpha-D-Galactose <=> alpha-D-Galactose 1-phosphate. ATP + alpha-D-Galactose <=> ADP + alpha-D-Galactose 1-phosphate (R01092, EC 2.7.1.6). Catalysed by galactokinase: galK (K7B04_12590).
3. alpha-D-Galactose 1-phosphate + UDP-glucose <=> UDP-alpha-D-galactose + D-Glucose 1-phosphate. UDP-glucose + alpha-D-Galactose 1-phosphate <=> D-Glucose 1-phosphate + UDP-alpha-D-galactose (R00955, EC 2.7.7.12). Catalysed by UDPglucose--hexose-1-phosphate uridylyltransferase: galT (K7B04_12595).
4. UDP-alpha-D-galactose <=> UDP-glucose. UDP-glucose <=> UDP-alpha-D-galactose (R00291, EC 5.1.3.2). Catalysed by UDP-glucose 4-epimerase: galE (K7B04_12600).

The pathway described above: Metabolic pathways - Kluyvera sp. CRP
KEGG pathway klu01100
